Histidine metabolism in Vibrio fluvialis 560
Subsystem of AGORA2 Vibrio fluvialis 560, a genome-scale metabolic model of Vibrio fluvialis 560, version 2.01. It holds 19 reactions and 20 genes.

reaction | equation | compartment | EC | gene rule | PMID
ATPPRT: ATP phosphoribosyltransferase | ATP + 5-Phospho-alpha-D-ribose 1-diphosphate => Diphosphate + 1-(5-Phosphoribosyl)-ATP | cytosol | 2.4.2.17 | g.244760.CDS.491 | -
PRATPP: phosphoribosyl-ATP pyrophosphatase | H2O + 1-(5-Phosphoribosyl)-ATP => H+ + Diphosphate + 1-(5-Phosphoribosyl)-AMP | cytosol | 3.6.1.31 | (g.244760.CDS.620) and (g.244760.CDS.620) | -
PRAMPC: phosphoribosyl-AMP cyclohydrolase | H2O + 1-(5-Phosphoribosyl)-AMP => 1-(5-Phosphoribosyl)-5-[(5-phosphoribosylamino)methylideneamino]imidazole-4-carboxamide | cytosol | 3.5.4.19 | (g.244760.CDS.620) and (g.244760.CDS.620) | -
PRMICI: 1-(5-phosphoribosyl)-5-[(5-phosphoribosylamino)methylideneamino)imidazole-4-carboxamide isomerase | 1-(5-Phosphoribosyl)-5-[(5-phosphoribosylamino)methylideneamino]imidazole-4-carboxamide <=> 5-[(5-phospho-1-deoxyribulos-1-ylamino)methylideneamino]-1-(5-phosphoribosyl)imidazole-4-carboxamide | cytosol | 5.3.1.16 | g.244760.CDS.64 | -
IG3PS: Imidazole-glycerol-3-phosphate synthase | L-glutamine + 5-[(5-phospho-1-deoxyribulos-1-ylamino)methylideneamino]-1-(5-phosphoribosyl)imidazole-4-carboxamide => 5-Amino-1-(5-Phospho-D-ribosyl)imidazole-4-carboxamide + D-erythro-1-(Imidazol-4-yl)glycerol 3-phosphate + L-glutamate + H+ | cytosol | 2.4.2.- | (g.244760.CDS.437) and (g.244760.CDS.65) | -
IGPDH: imidazoleglycerol-phosphate dehydratase | D-erythro-1-(Imidazol-4-yl)glycerol 3-phosphate => H2O + 3-(Imidazol-4-yl)-2-oxopropyl phosphate | cytosol | 4.2.1.19 | g.244760.CDS.166 | -
HSTPTr: Histidinol-phosphate aminotransferase (EC 2.6.1.9) | 2-Oxoglutarate + L-Histidinol phosphate <=> L-glutamate + 3-(Imidazol-4-yl)-2-oxopropyl phosphate | cytosol | 2.6.1.9 | g.244760.CDS.3067 or g.244760.CDS.682 | -
NFORGLUAH: Nforglu[c] amidohydrolase | H2O + N-Formyl-L-glutamate <=> Formate + L-glutamate | cytosol | 3.5.1.68 | g.244760.CDS.1224 | -
HISTP: histidinol-phosphatase | H2O + L-Histidinol phosphate => L-Histidinol + phosphate | cytosol | 3.1.3.15 | g.244760.CDS.166 | -
HISTD: histidinol dehydrogenase | H2O + L-Histidinol + 2 NAD+ => 3 H+ + L-histidine + 2 NADH | cytosol | 1.1.1.23 | g.244760.CDS.573 | -
HISD: Histidase | L-histidine => Ammonium + Urocanate | cytosol | 4.3.1.3 | g.244760.CDS.462 | -
URCN: Urocanase | H2O + Urocanate => 4-Imidazolone-5-propanoate | cytosol | 4.2.1.49 | g.244760.CDS.201 | -
IZPN: Imidazolonepropionase | 4-Imidazolone-5-propanoate + H2O => N-Formimidoyl-L-glutamate + H+ | cytosol | 3.5.2.7 | g.244760.CDS.554 | -
FGLU: formimidoylglutamase | N-Formimidoyl-L-glutamate + H2O + H+ => Formamide + L-glutamate | cytosol | 3.5.3.8 | ((g.244760.CDS.763)) or ((g.244760.CDS.2628)) | -
HISDC: Histidine Decarboxylase | H+ + L-histidine => CO2 + Histamine | cytosol | 4.1.1.22, 4.1.1.28 | g.244760.CDS.3537 | -
HISTDOX: L-histidinol:NAD+ oxidoreductase | L-Histidinol + NAD+ <=> H+ + L-Histidinal + NADH | cytosol | - | ((g.244760.CDS.573)) or ((g.244760.CDS.573)) | -
HISTLOX: L-histidinal:NAD+ oxidoreductase | H2O + L-Histidinal + NAD+ => 2 H+ + L-histidine + NADH | cytosol | - | ((g.244760.CDS.573)) or ((g.244760.CDS.573)) | -
IMACTD: Imidazole Acetaldeyde Dehydrogenase | H2O + imidazole-4-acetaldehyde + NAD+ => 2 H+ + imidazol-4-ylacetate + NADH | cytosol | 1.2.1.3 | g.244760.CDS.2436 or g.244760.CDS.1431 or g.244760.CDS.2719 | -
INHINDH: iad[c] amidohydrolase | H2O + Indole-3-acetamide => indole-3-acetate + Ammonium | cytosol | 3.5.1.4 | g.244760.CDS.3625 | -